Cysteine Metabolism in an organism or community that the file does not name
Subsystem of SRR9220383.asm1 (Gibbons-Lab/2021_microbiome_course_data), a genome-scale metabolic model of an organism or community that the file does not name. It holds 13 reactions and 13 genes.
The model file names no subsystems; reactions are grouped by the subsystem or pathway that their identifiers have in BiGG, VMH, KEGG or MetaCyc, so a group may be only a fragment of its pathway.

1. 3-sulfino-alanine transaminase (irreversible), EC 2.6.1.1
   3-Sulfino-L-alanine + 2-Oxoglutarate + H+ ⇌ 3-Sulfinopyruvate + L-Glutamate  (cytosol)
   Genes: k141_15_85

2. Alanyl aminopeptidase (cys-gly), EC 3.4.11.1, 3.4.11.2, 3.4.11.23, 3.4.13.-, 3.4.13.18
   Cys Gly + H2O → L-Cysteine + Glycine  (cytosol)
   Genes: k141_14_66 or k141_4_4

3. Cysteine Desulfhydrase, EC 4.4.1.1, 4.4.1.28, 4.4.1.8
   L-Cysteine + H2O → Hydrogen sulfide + Ammonium + Pyruvate  (cytosol)
   Genes: k141_12_303 or k141_12_355 or k141_12_524 or k141_14_166

4. Cysteine synthase, EC 2.5.1.47, 2.5.1.65
   O-Acetyl-L-serine + Hydrogen sulfide → Acetate + L-Cysteine + H+  (cytosol)
   Genes: k141_12_389 or k141_12_525

5. Cysteine desulfurase
   L-Cysteine ⇌ L-Alanine + Sulfur  (cytosol)
   Genes: k141_12_255

6. Cysteine transaminase, EC 2.6.1.1, 2.6.1.3
   2-Oxoglutarate + L-Cysteine → L-Glutamate + Mercaptopyruvate  (cytosol)
   Genes: k141_14_210 or k141_15_85

7. Cysteine synthase, EC 2.5.1.47, 2.5.1.65
   O-Acetyl-L-serine + Hydrogen sulfide → Acetate + L-Cysteine + H+  (cytosol)
   Genes: k141_12_525

8. ASPA2
   3-Sulfino-L-alanine + 2-Oxoglutarate + H+ → 3-Sulfinopyruvate + L-Glutamate  (cytosol)
   Genes: k141_15_85

9. Phosphoadenylyl-sulfate reductase (thioredoxin), EC 1.8.4.8
   3'-Phosphoadenylyl sulfate + Reduced thioredoxin → 2 H+ + Adenosine 3',5'-bisphosphate + Sulfite + Oxidized thioredoxin  (cytosol)
   Genes: k141_4_50

10. Serine O-acetyltransferase, EC 2.3.1.30
   Acetyl-CoA + L-Serine ⇌ O-Acetyl-L-serine + CoA  (cytosol)
   Genes: k141_4_77

11. Cysteine synthase  Thiosulfate, EC 2.5.1.47, 2.5.1.49, 4.2.99.8
   O-Acetyl-L-serine + Reduced thioredoxin + Thiosulfate → Acetate + L-Cysteine + H+ + Sulfite + Oxidized thioredoxin  (cytosol)
   Genes: k141_12_389 or k141_12_525

12. O-acetyl-L-serine sulfhydrylase, EC 2.5.1.47
   O-Acetyl-L-serine + Thiosulfate → Acetate + S-Sulfo-L-cysteine  (cytosol)
   Genes: k141_12_303 or k141_12_525

13. S-sulfo-L-cysteine sulfite lyase
   2 Reduced glutathione + S-Sulfo-L-cysteine → L-Cysteine + Oxidized glutathione + H+ + Sulfite  (cytosol)